One subsystem of AGORA2 Escherichia coli DEC11B, a genome-scale metabolic model of Escherichia coli DEC11B, version 2.01: 3 reactions and 2 genes.

1. 6, 7-Dihydropteridine Reductase, EC 1.5.1.34
   6,7-dihydrobiopterin + proton + Nicotinamide adenine dinucleotide - reduced => Nicotinamide adenine dinucleotide + 5,6,7,8-tetrahydrobiopterin  (cytosol)
   Genes: BD59_RS21955

2. GTP Cyclohydrolase I, EC 3.5.4.16
   GTP + Water => 7,8-dihydroneopterin 3-triphosphate(4-) + Formate + proton  (cytosol)
   Genes: 868187.3.2538_1.peg

3. NADPH:6, 7-Dihydropteridine Oxidoreductase Ec:1.5.1.34
   6,7-dihydrobiopterin + proton + Nicotinamide adenine dinucleotide phosphate - reduced => Nicotinamide adenine dinucleotide phosphate + 5,6,7,8-tetrahydrobiopterin  (cytosol)
   Genes: BD59_RS21955

Subsystem: Tetrahydrobiopterin metabolism